SRR9222086.asm1 (Gibbons-Lab/2021_microbiome_course_data): Reactions with no subsystem
Organism: an organism or community that the file does not name
44 reactions and 25 genes.

- NADH + Phenylacetaldehyde <-> NAD+ + Phenylethyl alcohol in the cytosol. Aryl alcohol dehydrogenase, no gene assigned.
- 3'-Phosphoadenylylselenate + Reduced thioredoxin -> 2 H+ + Adenosine 3',5'-bisphosphate + Selenite + Oxidized thioredoxin in the cytosol. Phosphoadenylyl selenate reductase  thioredoxin, encoded by k141_33_5.
- 5-amino-1-(5-phospho-D-ribosyl)imidazole + ATP + CO2 + H2O -> 5-Carboxyamino-1-(5-phospho-D-ribosyl)imidazole + ADP + 2 H+ + Phosphate in the cytosol. Phosphoribosylaminoimidazole carboxylase, encoded by k141_190_36.
- 5-Carboxyamino-1-(5-phospho-D-ribosyl)imidazole -> 5-amino-1-(5-phospho-D-ribosyl)imidazole-4-carboxylate in the cytosol. Phosphoribosylaminoimidazole carboxymutase, encoded by k141_190_35.
- Ethanol + Pyrroloquinoline-quinone -> Acetaldehyde + Reduced pyrroloquinoline-quinone in the periplasm. Alcohol dehydrogenase  forward rxn  ethanol   acetaldehyde, no gene assigned.
- Chorismate + Ammonia -> Anthranilate + H2O + Pyruvate in the cytosol. Anthranilate synthase (NH3), no gene assigned.
- 2 H+ + Pyruvate + Thiamine diphosphate -> 2-(alpha-Hydroxyethyl)thiamine diphosphate + CO2 in the cytosol. Pyruvate acetaldehydetransferase (decarboxylating), encoded by k141_72_11 and k141_72_12.
- 2-(alpha-Hydroxyethyl)thiamine diphosphate + 2-Oxobutanoate -> (S)-2-Aceto-2-hydroxybutanoate + H+ + Thiamine diphosphate in the cytosol. 2-aceto-2-hydroxybutanoate synthase, encoded by k141_72_11 and k141_72_12.
- 2-(alpha-Hydroxyethyl)thiamine diphosphate <-> Acetaldehyde + Thiamine diphosphate in the cytosol. PDC, no gene assigned.
- 0.000223 10-Formyltetrahydrofolate + 0.513689 L-Alanine + 0.000223 S-Adenosyl-L-methionine + 0.295792 L-Arginine + 0.241055 L-Asparagine + 0.241055 L-Aspartate + 54.1248 ATP + 0.005205 Calcium + 0.005205 Chloride + 0.000576 CoA + 0.0001 Co2+ + 0.133508 CTP + 0.000709 Copper + 0.09158 L-Cysteine + 0.026166 DATP + 0.027017 DCTP + 0.027017 DGTP + 0.026166 DTTP + 0.000223 FAD + 0.006715 Fe2+ + 0.007808 Iron (Fe3+) + 0.26316 L-Glutamine + 0.26316 L-Glutamate + 0.612638 Glycine + 0.215096 GTP + 48.6015 H2O + 0.094738 L-Histidine + 0.290529 L-Isoleucine + 0.195193 Potassium + 0.450531 L-Leucine + 0.343161 L-Lysine + 0.153686 L-Methionine + 0.008675 Magnesium + 0.000223 5,10-Methylenetetrahydrofolate + 0.000691 Manganese + 0.0001 Menaquinol 8 + 0.001831 NAD+ + 0.000447 NADP+ + 0.185265 L-Phenylalanine + 0.221055 L-Proline + 0.000223 Pyridoxal 5'-phosphate + 0.000223 Riboflavin C17H20N4O6 + 0.215792 L-Serine + 0.004338 Sulfate + 0.000223 5,6,7,8-Tetrahydrofolate + 0.000223 Thiamine diphosphate + 0.253687 L-Threonine + 0.056843 L-Tryptophan + 0.137896 L-Tyrosine + 0.1 Undecaprenyl-diphospho-N-acetylmuramoyl-(N-acetylglucosamine)-L-ala-D-glu-meso-2,6-diaminopimeloyl-D-ala-D-ala + 0.144104 UTP + 0.423162 L-Valine + 0.000341 Zinc -> 53.95 ADP + 53.95 H+ + 53.9457 Phosphate + 0.773903 Diphosphate in the cytosol. Biomass reaction, no gene assigned.
- 2-(alpha-Hydroxyethyl)thiamine diphosphate + Pyruvate -> (S)-2-Acetolactate + H+ + Thiamine diphosphate in the cytosol. Acetolactate synthase, encoded by k141_72_11 and k141_72_12.
- L-Aspartate + H2O + O2 -> Hydrogen peroxide + H+ + Ammonia + Oxaloacetate in the cytosol. L-aspartate oxidase (deaminating; oxaloacetate), encoded by k141_124_16.
- ATP + Ammonia + UTP -> ADP + CTP + H+ + Phosphate in the cytosol. CTP synthase (NH3), encoded by k141_7_28.
- 2 5 Diamino 6 hydroxy 4 5 phosphoribosylamino pyrimidine + H2O -> 5-Amino-6-(5'-phosphoribosylamino)uracil + Ammonia in the cytosol. Diaminohydroxyphosphoribosylaminopyrimidine deaminase, encoded by k141_123_25.
- N2-Formyl-N1-(5-phospho-D-ribosyl)glycinamide + 2 H+ + 5,6,7,8-Tetrahydrofolate -> N1-(5-Phospho-D-ribosyl)glycinamide + H2O + 5,10-Methenyltetrahydrofolate in the cytosol. FGFT, encoded by k141_37_30.
- Flavodoxin (oxidized) - obsolete + H+ + NADPH -> Flavodoxin (reduced) - obsolete + NADP+ in the cytosol. Flavodoxin reductase (NADPH) (EC 1.19.1.1), encoded by k141_7_34. KEGG R11485; MetaNetX MNXR99598.
- Fumarate + H+ + NADH -> NAD+ + Succinate in the cytosol. Fumarate reductase NADH, encoded by k141_124_16.
- ATP + L-Glutamate + Ammonia -> ADP + L-Glutamine + Phosphate in the cytosol. Glutamine synthetase, encoded by k141_72_18.
- ATP + L-Glutamate + TRNA (Glu) -> AMP + L-Glutamyl-tRNA(Glu) + Diphosphate in the cytosol. Glutamyl tRNA synthetase, encoded by k141_190_6.
- H+ + Bicarbonate <-> Carbonic acid in the cytosol. Carboxylic acid dissociation, spontaneous (no gene). MetaNetX MNXR138494.
- L-Histidinol + NAD+ -> 2 H+ + L-Histidinal + NADH in the cytosol. Histidinol dehydrogenase, encoded by k141_55_51.
- H2O + L-Histidinal + NAD+ -> H+ + L-Histidine + NADH in the cytosol. Histidinal dehydrogenase, encoded by k141_55_51.
- H2O + 4 Porphobilinogen -> 4 H+ + Hydroxymethylbilane + 4 Ammonia in the cytosol. Hydroxymethylbilane synthase, encoded by k141_59_15.
- H+ + L-Malate -> CO2 + L-Lactate in the cytosol. Malolactic enzyme, encoded by k141_178_25.
- 2-C-methyl-D-erythritol 2,4-cyclodiphosphate + 2 Reduced ferredoxin + H+ -> 2 Oxidized ferredoxin + 1-hydroxy-2-methyl-2-(E)-butenyl 4-diphosphate + H2O in the cytosol. 2C-methyl-D-erythritol 2,4 cyclodiphosphate dehydratase (FRDX), encoded by k141_2_14.
- Hydrogen peroxide + H+ + NADH -> 2 H2O + NAD+ in the cytosol. NADH peroxidase (EC 1.11.1.1), encoded by k141_235_83 or (k141_235_83 and k141_59_9). Rhea 18509, 18510; KEGG R00090; MetaNetX MNXR101879.
- H+ + NADH + O2 -> Hydrogen peroxide + NAD+ in the cytosol. NADH oxidase (EC 1.6.3.1, 1.6.3.3), encoded by k141_39_25. Rhea 11264, 11265; KEGG R07171; MetaNetX MNXR102010.
- H+ + O-Succinylbenzoyl-CoA -> 1,4-Dihydroxy-2-naphthoyl-CoA + H2O in the cytosol. Naphthoate synthase a, encoded by k141_54_5.
- 1,4-Dihydroxy-2-naphthoyl-CoA + H2O -> CoA + 1,4-Dihydroxy-2-naphthoate + H+ in the cytosol. Naphthoate synthase b, no gene assigned.
- Farnesyl diphosphate + 4 Isopentenyl diphosphate -> All-trans-Heptaprenyl diphosphate + 4 Diphosphate in the cytosol. Prenyl transferase, encoded by k141_229_75.
- L-Threonine -> 2-Oxobutanoate + H+ + Ammonia in the cytosol. L-threonine deaminase, encoded by k141_235_44.
- C'-(3-Indolyl)-glycerol 3-phosphate -> Glyceraldehyde 3-phosphate + Indole in the cytosol. Tryptophan synthase, encoded by k141_19_3.
- Indole + L-Serine <-> H2O + L-Tryptophan in the cytosol. Tryptophan synthase, encoded by k141_19_3.
- Indolepyruvate + L-Phenylalanine <-> Phenylpyruvate + L-Tryptophan in the cytosol. Aromatic amino acid aminotransferase phenylalanine, encoded by k141_162_1.
- 4-Methyl-2-oxopentanoate + L-Phenylalanine <-> L-Leucine + Phenylpyruvate in the cytosol. Aromatic amino acid aminotransferase phenylalanine, encoded by k141_162_1.
- 4-Methyl-2-oxopentanoate + L-Tryptophan <-> Indolepyruvate + L-Leucine in the cytosol. Aromatic amino acid aminotransferase tryptophan, encoded by k141_162_1.
- (S)-3-Methyl-2-oxopentanoate + L-Tryptophan <-> L-Isoleucine + Indolepyruvate in the cytosol. Aromatic amino acid aminotransferase tryptophan, encoded by k141_162_1.
- (S)-3-Methyl-2-oxopentanoate + L-Phenylalanine <-> L-Isoleucine + Phenylpyruvate in the cytosol. Aromatic amino acid aminotransferase phenylalanine, encoded by k141_162_1.
- (S)-3-Methyl-2-oxopentanoate + L-Tyrosine <-> 3-(4-Hydroxyphenyl)pyruvate + L-Isoleucine in the cytosol. Aromatic amino acid aminotransferase tyrosine, encoded by k141_162_1.
- 4-Methyl-2-oxopentanoate + L-Tyrosine <-> 3-(4-Hydroxyphenyl)pyruvate + L-Leucine in the cytosol. Aromatic amino acid aminotransferase tyrosine, encoded by k141_162_1.
- Phenylpyruvate + L-Tyrosine <-> 3-(4-Hydroxyphenyl)pyruvate + L-Phenylalanine in the cytosol. Aromatic amino acid aminotransferase tyrosine, encoded by k141_162_1.
- Indolepyruvate + L-Tyrosine <-> 3-(4-Hydroxyphenyl)pyruvate + L-Tryptophan in the cytosol. Aromatic amino acid aminotransferase tyrosine, encoded by k141_162_1.
- O2 + L-Phenylalanine -> CO2 + H2O + 2 Phenylacetamide in the cytosol. L-phenylalanine oxidoreductase (decarboxylating), no gene assigned.
- H2O + 2 Phenylacetamide -> H+ + Ammonia + Phenylacetic acid in the cytosol. Amidase, encoded by k141_83_6.